# Cardiolipin Biosynthesis CL(20:4(5Z,8Z,11Z,14Z)/20:2(11Z,14Z)/16:1(9Z)/18:0) (SMP0329983)

Organism: Mus musculus
Category: Metabolite Pathway / Metabolic

## Description
Cardiolipin (CL) is an important component of the inner mitochondrial membrane where it constitutes about 20% of the total lipid composition. It is essential for the optimal function of numerous enzymes that are involved in mitochondrial energy metabolism (Wikipedia). Cardiolipin biosynthesis occurs mainly in the mitochondria, but there also exists an alternative synthesis route for CDP-diacylglycerol that takes place in the endoplasmic reticulum. This second route may supplement this pathway. All membrane-localized enzymes are coloured dark green in the image. First, dihydroxyacetone phosphate (or glycerone phosphate) from glycolysis is used by the cytosolic enzyme glycerol-3-phosphate dehydrogenase [NAD(+)] to synthesize sn-glycerol 3-phosphate. Second, the mitochondrial outer membrane enzyme glycerol-3-phosphate acyltransferase esterifies an acyl-group to the sn-1 position of sn-glycerol 3-phosphate to form 1-acyl-sn-glycerol 3-phosphate (lysophosphatidic acid or LPA). Third, the enzyme 1-acyl-sn-glycerol-3-phosphate acyltransferase converts LPA into phosphatidic acid (PA or 1,2-diacyl-sn-glycerol 3-phosphate) by esterifying an acyl-group to the sn-2 position of the glycerol backbone. PA is then transferred to the inner mitochondrial membrane to continue cardiolipin synthesis. Fourth, magnesium-dependent phosphatidate cytidylyltransferase catalyzes the conversion of PA into CDP-diacylglycerol. Fifth, CDP-diacylglycerol--glycerol-3-phosphate 3-phosphatidyltransferase synthesizes phosphatidylglycerophosphate (PGP). Sixth, phosphatidylglycerophosphatase and protein-tyrosine phosphatase dephosphorylates PGP to form phosphatidylglycerol (PG). Last, cardiolipin synthase catalyzes the synthesis of cardiolipin by transferring a phosphatidyl group from a second CDP-diacylglycerol to PG. It requires a divalent metal cation cofactor.

## References
PMID 3027100, PMID 3755721, PMID 3015943, PMID 1721057, PMID 16682971, PMID 16141072